One subsystem of Path2Models BMID000000140640, a genome-scale metabolic model of Isosphaera pallida (strain ATCC 43644 / DSM 9630 / IS1B): 12 reactions and 14 genes.
The model assigns no subsystems; reactions are grouped by the KEGG pathway of their KEGG reaction, so a group may be only a fragment of its pathway. Arrows are two-way because the pipeline did not curate directions.

reaction | equation | compartment | EC | gene rule | PMID
Thiamin hydrolase | H2O + Thiamine ⇌ H(+) + 4-amino-5-hydroxymethyl-2-methylpyrimidine + 5-(2-hydroxyethyl)-4-methylthiazole | intracellular | 3.5.99.2 | Isop_2016 | -
R03472 | 4-amino-5-hydroxymethyl-2-methylpyrimidine ⇌ 5-amino-1-(5-phosphonato-D-ribosyl)imidazol-3-ium | intracellular | - | Isop_0880 | -
ATP:4-amino-5-hydroxymethyl-2-methylpyrimidine 5-phosphotransferase | H(+) + ADP + 4-amino-2-methyl-5-phosphonatomethylpyrimidine(2-) ⇌ ATP + 4-amino-5-hydroxymethyl-2-methylpyrimidine | intracellular | 2.7.1.49 | Isop_2027 or MetaCyc_GI5T_2059_MONOMER | -
ATP:4-methyl-5-(2-hydroxyethyl)-thiazole 2-phosphotransferase | H(+) + ADP + 4-methyl-5-(2-phosphonatooxyethyl)thiazole(2-) ⇌ ATP + 5-(2-hydroxyethyl)-4-methylthiazole | intracellular | 2.7.1.50 | MetaCyc_GI5T_2945_MONOMER | -
glycine oxidase | 2-iminoacetate ⇌ glycine | intracellular | 1.4.3.19 | Isop_2895 | -
L-cysteine:[ThiI] sulfurtransferase | L-cysteine zwitterion + [Enzyme]-cysteine ⇌ L-alanine zwitterion + [Enzyme]-S-sulfanylcysteine | intracellular | 2.8.1.7 | Isop_0815 or Isop_1968 or Isop_2132 | -
ATP:4-amino-2-methyl-5-phosphomethylpyrimidine phosphotransferase | 2-Methyl-4-amino-5-hydroxymethylpyrimidine diphosphate + ADP ⇌ ATP + 4-amino-2-methyl-5-phosphonatomethylpyrimidine(2-) | intracellular | 2.7.4.7 | Isop_2027 or MetaCyc_GI5T_2059_MONOMER | -
2-methyl-4-amino-5-hydroxymethylpyrimidine-diphosphate:4-methyl-5-(2-phosphoethyl)-thiazole 2-methyl-4-aminopyridine-5-methenyltransferase | H(+) + 2-Methyl-4-amino-5-hydroxymethylpyrimidine diphosphate + 4-methyl-5-(2-phosphonatooxyethyl)thiazole(2-) ⇌ diphosphate(3-) + thiamine(1+) monophosphate(2-) | intracellular | 2.5.1.3 | Isop_2901 or MetaCyc_GI5T_2945_MONOMER | -
ATP:thiamin-phosphate phosphotransferase | ATP + thiamine(1+) monophosphate(2-) ⇌ ADP + Thiamine diphosphate | intracellular | 2.7.4.16 | Isop_1440 or MetaCyc_GI5T_1457_MONOMER | -
Thiamin diphosphate phosphohydrolase | H2O + Thiamine diphosphate ⇌ H(+) + thiamine(1+) monophosphate(2-) + phosphate | intracellular | 3.6.1.15 | Isop_1440 | -
1-Deoxy-D-xylulose-5-phosphate pyruvate-lyase (carboxylating) | H(+) + pyruvate + D-glyceraldehyde 3-phosphate ⇌ CO(2) + 1-deoxy-D-xylulose 5-phosphate(2-) | intracellular | 2.2.1.7 | Isop_1784 or MetaCyc_GI5T_1810_MONOMER | -
2-(2-carboxy-4-methylthiazol-5-yl)ethyl phosphate isomerase | 2-(2-carboxy-4-methylthiazol-5-yl)ethyl phosphate ⇌ (R,Z)- 2-(2-carboxy-4-methylthiazol-5(2H)-ylidene)ethyl phosphate | intracellular | 5.3.99.10 | - | -

Genes: Isop_1440, MetaCyc_GI5T_1457_MONOMER, Isop_2016, Isop_2895, Isop_0815, Isop_1968, Isop_2132, Isop_0880, Isop_2027, MetaCyc_GI5T_2059_MONOMER, Isop_2901, MetaCyc_GI5T_2945_MONOMER, Isop_1784, MetaCyc_GI5T_1810_MONOMER

Subsystem: Thiamine metabolism